Peptidoglycan biosynthesis in Vibrio atlanticus
Subsystem of KBase model GCF_000091465.1, a genome-scale metabolic model of Vibrio atlanticus. It holds 7 reactions and 4 genes.
The model file names no subsystems; reactions are grouped by the subsystem or pathway that their identifiers have in BiGG, VMH, KEGG or MetaCyc, so a group may be only a fragment of its pathway.

- H2O + Bactoprenyl diphosphate → Phosphate + 2 H+ + Undecaprenylphosphate in the cytosol. Undecaprenyl-diphosphate phosphohydrolase (EC 3.6.1.27), encoded by VS_RS01885. KEGG R05627.
- Undecaprenylphosphate + UDPMurAc(oyl-L-Ala-D-gamma-Glu-L-Lys-D-Ala-D-Ala) ⇌ UMP + MurAc(oyl-L-Ala-D-gamma-Glu-L-Lys-D-Ala-D-Ala)-diphospho- undecaprenol in the cytosol. UDPMurAc(oyl-L-Ala-D-gamma-Glu-L-Lys-D-Ala-D-Ala):undecaprenyl-phosphate phospho-N-acetylmuramoyl-pentapeptide-transferase (EC 2.7.8.13), encoded by VS_RS02085. KEGG R05629.
- Undecaprenylphosphate + UDP-N-acetylmuramoyl-L-alanyl-D-glutamyl-6-carboxy-L-lysyl-D-alanyl- D-alanine ⇌ UMP + Undecaprenyl-diphospho-N-acetylmuramoyl-L-alanyl-D-glutamyl-meso-2-6-diaminopimeloyl-D-alanyl-D-alanine in the cytosol. UDP-N-acetylmuramoyl-L-alanyl-gamma-D-glutamyl-meso-2,6-diaminopimeloyl-D-alanyl-D-alanine:undecaprenyl-phosphate phospho-N-acetylmuramoyl-pentapeptide-transferase (EC 2.7.8.13), encoded by VS_RS02085. KEGG R05630.
- UDP-N-acetylglucosamine + Undecaprenyl-diphospho-N-acetylmuramoyl-L-alanyl-D-glutamyl-meso-2-6-diaminopimeloyl-D-alanyl-D-alanine ⇌ UDP + Undecaprenyl-diphospho-N-acetylmuramoyl--N-acetylglucosamine-L-ala-D-glu-meso-2-6-diaminopimeloyl-D-ala-D-ala in the cytosol. UDP-N-acetyl-D-glucosamine:undecaprenyl-diphospho-N-acetylmuramoyl-L-alanyl-gamma-D-glutamyl-meso-2,6-diaminopimeloyl-D-alanyl-D-alanine 4-beta-N-acetylglucosaminlytransferase (EC 2.4.1.227), encoded by VS_RS02100. KEGG R05032.
- ATP + NH3 + Undecaprenyl-diphospho-N-acetylmuramoyl--N-acetylglucosamine-L-ala-D-glu-meso-2-6-diaminopimeloyl-D-ala-D-ala → ADP + Phosphate + H+ + Undecaprenyl-diphospho-N-acetylmuramoyl-(N-acetylglucosamine)-L-alanyl-D-glutaminyl-meso-2,6-diaminopimeloyl-D-alanyl-D-alanine in the cytosol. Undecaprenyl-diphospho-N-acetylmuramoyl-(N-acetylglucosamine)- (EC 6.3.1.2), encoded by VS_RS00545.
- UDP-N-acetylglucosamine + MurAc(oyl-L-Ala-D-gamma-Glu-L-Lys-D-Ala-D-Ala)-diphospho- undecaprenol ⇌ UDP + Undecaprenyl-diphospho-N-acetylmuramoyl-(N-acetylglucosamine)-L-alanyl-gamma-D-glutamyl-L-lysyl-D-alanyl-D-alanine in the cytosol. UDP-N-acetyl-D-glucosamine:N-acetyl-alpha-D-muramyl(oyl-L-Ala-gamma-D-Glu-L-Lys-D-Ala-D-Ala)-diphosphoundecaprenol 4-beta-N-acetylglucosaminlytransferase (EC 2.4.1.227), encoded by VS_RS02100. KEGG R05662.
- ATP + NH3 + Undecaprenyl-diphospho-N-acetylmuramoyl-(N-acetylglucosamine)-L-alanyl-gamma-D-glutamyl-L-lysyl-D-alanyl-D-alanine → ADP + Phosphate + H+ + Undecaprenyl-diphospho-N-acetylmuramoyl-(N-acetylglucosamine)-L-alanyl-D-isoglutaminyl-L-lysyl-D-alanyl-D-alanine in the cytosol. Undecaprenyl-diphospho-N-acetylmuramoyl-(N-acetylglucosamine)-L-alanyl-gamma-D-glutamyl-L-lysyl-D-alanyl-D-alanine:ammonia ligase (ADP-forming) (EC 6.3.5.-), encoded by VS_RS00545. KEGG R05030.